Galactose metabolism in Limosilactobacillus reuteri subsp. pararodentium
Subsystem of Lactobacillus reuteri mlc3 (Tjmoutinho/Lactobacillus), a genome-scale metabolic model of Limosilactobacillus reuteri subsp. pararodentium. It holds 15 reactions and 10 genes.
The model file names no subsystems; reactions are grouped by the subsystem or pathway that their identifiers have in BiGG, VMH, KEGG or MetaCyc, so a group may be only a fragment of its pathway.

1. UDPglucose 4-epimerase, EC 5.1.3.2
   UDP-glucose ⇌ UDP-galactose  (cytosol)
   Genes: 863369_._3_._peg_._1369

2. UDP-D-galactopyranose furanomutase, EC 5.4.99.9
   UDP-galactose ⇌ UDP-D-galacto-1,4-furanose  (cytosol)
   Genes: 863369_._3_._peg_._1734

3. UTP:alpha-D-galactose-1-phosphate uridylyltransferase, EC 2.7.7.10
   UTP + D-Galactose 1-phosphate ⇌ PPi + UDP-galactose  (cytosol)
   Genes: 863369_._3_._peg_._1014

4. D-Galactose 6-phosphate ketol-isomerase, EC 5.3.1.26
   6-Phospho-D-galactose ⇌ D-Tagatose 6-phosphate  (cytosol)
   Genes: 863369_._3_._peg_._1790

5. UTP:D-Tagatose 6-phosphate 1-phosphotransferase, EC 2.7.1.11
   UTP + D-Tagatose 6-phosphate ⇌ UDP + H+ + D-Tagatose 1,6-biphosphate  (cytosol)
   Genes: 863369_._3_._peg_._1908 or 863369_._3_._peg_._756

6. CTP:D-Tagatose 6-phosphate 1-phosphotransferase, EC 2.7.1.11
   CTP + D-Tagatose 6-phosphate ⇌ H+ + CDP + D-Tagatose 1,6-biphosphate  (cytosol)
   Genes: 863369_._3_._peg_._1908 or 863369_._3_._peg_._756

7. ATP:D-tagatose-6-phosphate 1-phosphotransferase, EC 2.7.1.11, 2.7.1.144, 2.7.1.56
   ATP + D-Tagatose 6-phosphate ⇌ ADP + H+ + D-Tagatose 1,6-biphosphate  (cytosol)
   Genes: (863369_._3_._peg_._1908 or 863369_._3_._peg_._756) or 863369_._3_._peg_._1013

8. ITP:D-Tagatose 6-phosphate 1-phosphotransferase, EC 2.7.1.11
   ITP + D-Tagatose 6-phosphate ⇌ H+ + IDP + D-Tagatose 1,6-biphosphate  (cytosol)
   Genes: 863369_._3_._peg_._1908 or 863369_._3_._peg_._756

9. a-galactosidase (stachyose), EC 3.2.1.22
   H2O + Stachyose → Galactose + Melitose  (cytosol)
   Genes: 863369_._3_._peg_._736

10. melibiose galactohydrolase, EC 3.2.1.22
   H2O + Melibiose ⇌ D-Glucose + Galactose  (cytosol)
   Genes: 863369_._3_._peg_._736

11. ATP:D-galactose 1-phosphotransferase, EC 2.7.1.6
   ATP + Galactose ⇌ ADP + H+ + D-Galactose 1-phosphate  (cytosol)
   Genes: 863369_._3_._peg_._1013

12. Raffinose galactohydrolase, EC 3.2.1.22
   H2O + Melitose → Sucrose + Galactose  (cytosol)
   Genes: 863369_._3_._peg_._736

13. sucrose glucohydrolase, EC 3.2.1.10, 3.2.1.20, 3.2.1.48
   H2O + Sucrose → D-Glucose + D-Fructose  (cytosol)
   Genes: 863369_._3_._peg_._1665

14. 2-dehydro-3-deoxy-D-galactonate-6-phosphate D-glyceraldehyde-3-phosphate-lyase (pyruvate-forming), EC 4.1.2.21, 4.1.2.55
   2-Dehydro-3-deoxy-D-galactonate 6-phosphate ⇌ Pyruvate + Glyceraldehyde3-phosphate  (cytosol)
   Genes: 863369_._3_._peg_._375

15. rxn03838, EC 3.2.1.22
   H2O + Manninotriose → Galactose + Melibiose  (cytosol)
   Genes: 863369_._3_._peg_._736